One subsystem of model_modified (SysBioChalmers/EnzymeConstrained_humanModels), a genome-scale metabolic model of Homo sapiens: 29 reactions and 29 genes.

1. HMR_6426, EC 1.14.13.30
   alpha-tocotrienol + H+ + NADPH + O2 => 13-hydroxy-alpha-tocotrienol + H2O + NADP+  (cytosol)
   Genes: CYP4F11
   Evidence: PMID 11997390, 10191290, 12368403

2. HMR_6428, EC 1.14.13.30
   13-hydroxy-alpha-tocotrienol + NADPH + O2 => 13-carboxy-alpha-tocotrienol + H+ + H2O + NADP+  (cytosol)
   Genes: CYP4F11
   Evidence: PMID 10191290, 11997390, 12368403

3. HMR_6432, EC 1.1.1.35, 1.3.3.6, 2.3.1.154, 2.3.1.16, 3.1.2.2, 4.2.1.17, 5.1.99.4, 6.2.1.-
   13-carboxy-alpha-tocotrienol + ATP + CoA + 3 H+ + H2O + NAD+ + O2 => 11-carboxy-alpha-tocotrienol + AMP + H2O2 + NADH + PPi + propanoyl-CoA  (mitochondria)
   Genes: ACAA1 or HSD17B10 or HADHA or ACOX3 or ACOT7 or ACOT8 or ACOT2 or ECHS1 or SLC27A1 or HSD17B4 or HADHB or HADH or SLC27A2 or SLC27A3 or AASDH or ACOX1 or ACSF2 or SLC27A4 or ACAA2 or ACSF3 or ACOT1 or AMACR

4. HMR_6433, EC 1.1.1.35, 1.3.1.34, 1.3.3.6, 2.3.1.16, 3.1.2.2, 3.1.2.27, 4.2.1.17, 5.1.99.4, 5.3.3.8, 6.2.1.-
   11-carboxy-alpha-tocotrienol + ATP + CoA + H+ + H2O + NAD+ + O2 => 9-carboxy-alpha-tocotrienol + acetyl-CoA + AMP + H2O2 + NADH + PPi  (mitochondria)
   Genes: ACAA1 or HSD17B10 or HADHA or ACOX3 or ACOT7 or ACOT8 or DECR1 or ACOT2 or ECHS1 or SLC27A1 or HSD17B4 or HADHB or HADH or SLC27A2 or SLC27A3 or AASDH or ACOX1 or ACSF2 or SLC27A4 or ACAA2 or ECI1 or ACSF3 or ACOT1 or ECI2 or AMACR or DECR2

5. HMR_6434
   9-carboxy-alpha-tocotrienol + ATP + CoA + 3 H+ + H2O + NAD+ + O2 => 7-carboxy-alpha-tocotrienol + AMP + H2O2 + NADH + PPi + propanoyl-CoA  (mitochondria)

6. HMR_6435, EC 1.1.1.35, 1.3.1.34, 1.3.3.6, 2.3.1.16, 3.1.2.2, 3.1.2.27, 4.2.1.17, 5.1.99.4, 5.3.3.8, 6.2.1.-
   7-carboxy-alpha-tocotrienol + ATP + CoA + 3 H+ + H2O + NAD+ + O2 => 5-carboxy-alpha-chromanol + acetyl-CoA + AMP + H2O2 + NADH + PPi  (mitochondria)
   Genes: ACAA1 or HSD17B10 or HADHA or ACOX3 or ACOT7 or ACOT8 or DECR1 or ACOT2 or ECHS1 or SLC27A1 or HSD17B4 or HADHB or HADH or SLC27A2 or SLC27A3 or AASDH or ACOX1 or ACSF2 or SLC27A4 or ACAA2 or ECI1 or ACSF3 or ACOT1 or ECI2 or AMACR or DECR2

7. HMR_6436, EC 1.1.1.35, 1.3.3.6, 2.3.1.154, 2.3.1.16, 3.1.2.2, 4.2.1.17, 5.1.99.4, 6.2.1.-
   5-carboxy-alpha-chromanol + ATP + CoA + H+ + H2O + NAD+ + O2 => 3-carboxy-alpha-chromanol + AMP + H2O2 + NADH + PPi + propanoyl-CoA  (mitochondria)
   Genes: ACAA1 or HSD17B10 or HADHA or ACOX3 or ACOT7 or ACOT8 or ACOT2 or ECHS1 or SLC27A1 or HSD17B4 or HADHB or HADH or SLC27A2 or SLC27A3 or AASDH or ACOX1 or ACSF2 or SLC27A4 or ACAA2 or ACSF3 or ACOT1 or AMACR

8. HMR_6441, EC 1.14.13.30
   gamma-tocotrienol + H+ + NADPH + O2 => 13-hydroxy-gamma-tocotrienol + H2O + NADP+  (cytosol)
   Genes: CYP4F11
   Evidence: PMID 11997390, 10191290, 12368403

9. HMR_6443, EC 1.14.13.30
   13-hydroxy-gamma-tocotrienol + NADPH + O2 => 13-carboxy-gamma-tocotrienol + H+ + H2O + NADP+  (cytosol)
   Genes: CYP4F11
   Evidence: PMID 11997390, 10191290, 12368403

10. HMR_6447
   13-carboxy-gamma-tocotrienol + ATP + CoA + 3 H+ + H2O + NAD+ + O2 => 11-carboxy-gamma-tocotrienol + AMP + H2O2 + NADH + PPi + propanoyl-CoA  (mitochondria)

11. HMR_6448, EC 1.1.1.35, 1.3.1.34, 1.3.3.6, 2.3.1.16, 3.1.2.2, 3.1.2.27, 4.2.1.17, 5.1.99.4, 5.3.3.8, 6.2.1.-
   11-carboxy-gamma-tocotrienol + ATP + CoA + H+ + H2O + NAD+ + O2 => 9-carboxy-gamma-tocotrienol + acetyl-CoA + AMP + H2O2 + NADH + PPi  (mitochondria)
   Genes: ACAA1 or HSD17B10 or HADHA or ACOX3 or ACOT7 or ACOT8 or DECR1 or ACOT2 or ECHS1 or SLC27A1 or HSD17B4 or HADHB or HADH or SLC27A2 or SLC27A3 or AASDH or ACOX1 or ACSF2 or SLC27A4 or ACAA2 or ECI1 or ACSF3 or ACOT1 or ECI2 or AMACR or DECR2

12. HMR_6450, EC 1.1.1.35, 1.3.3.6, 2.3.1.154, 2.3.1.16, 3.1.2.2, 4.2.1.17, 5.1.99.4, 6.2.1.-
   9-carboxy-gamma-tocotrienol + ATP + CoA + 3 H+ + H2O + NAD+ + O2 => 7-carboxy-gamma-tocotrienol + AMP + H2O2 + NADH + PPi + propanoyl-CoA  (mitochondria)
   Genes: ACAA1 or HSD17B10 or HADHA or ACOX3 or ACOT7 or ACOT8 or ACOT2 or ECHS1 or SLC27A1 or HSD17B4 or HADHB or HADH or SLC27A2 or SLC27A3 or AASDH or ACOX1 or ACSF2 or SLC27A4 or ACAA2 or ACSF3 or ACOT1 or AMACR

13. HMR_6451, EC 1.1.1.35, 1.3.1.34, 1.3.3.6, 2.3.1.16, 3.1.2.2, 3.1.2.27, 4.2.1.17, 5.1.99.4, 5.3.3.8, 6.2.1.-
   7-carboxy-gamma-tocotrienol + ATP + CoA + 3 H+ + H2O + NAD+ + O2 => 5-carboxy-gamma-chromanol + acetyl-CoA + AMP + H2O2 + NADH + PPi  (mitochondria)
   Genes: ACAA1 or HSD17B10 or HADHA or ACOX3 or ACOT7 or ACOT8 or DECR1 or ACOT2 or ECHS1 or SLC27A1 or HSD17B4 or HADHB or HADH or SLC27A2 or SLC27A3 or AASDH or ACOX1 or ACSF2 or SLC27A4 or ACAA2 or ECI1 or ACSF3 or ACOT1 or ECI2 or AMACR or DECR2

14. HMR_6453, EC 1.1.1.35, 1.3.3.6, 2.3.1.154, 2.3.1.16, 3.1.2.2, 4.2.1.17, 5.1.99.4, 6.2.1.-
   5-carboxy-gamma-chromanol + ATP + CoA + H+ + H2O + NAD+ + O2 => AMP + gamma-carboxyethyl-hydroxychroman + H2O2 + NADH + PPi + propanoyl-CoA  (mitochondria)
   Genes: ACAA1 or HSD17B10 or HADHA or ACOX3 or ACOT7 or ACOT8 or ACOT2 or ECHS1 or SLC27A1 or HSD17B4 or HADHB or HADH or SLC27A2 or SLC27A3 or AASDH or ACOX1 or ACSF2 or SLC27A4 or ACAA2 or ACSF3 or ACOT1 or AMACR

15. HMR_6464, EC 1.14.13.30
   gamma-tocopherol + H+ + NADPH + O2 => 13-hydroxy-gamma-tocopherol + H2O + NADP+  (cytosol)
   Genes: CYP4F11
   Evidence: PMID 11997390

16. HMR_6466, EC 1.14.13.30
   13-hydroxy-gamma-tocopherol + NADPH + O2 => 13-carboxy-gamma-tocopherol + H+ + H2O + NADP+  (cytosol)
   Genes: CYP4F11
   Evidence: PMID 11997390

17. HMR_6470
   13-carboxy-gamma-tocopherol + ATP + CoA + H+ + H2O + NAD+ + O2 => 11-carboxy-gamma-chromanol + AMP + H2O2 + NADH + PPi + propanoyl-CoA  (mitochondria)

18. HMR_6471, EC 1.1.1.35, 1.3.3.6, 2.3.1.154, 2.3.1.16, 3.1.2.2, 4.2.1.17, 5.1.99.4, 6.2.1.-
   11-carboxy-gamma-chromanol + ATP + CoA + H+ + H2O + NAD+ + O2 => 9-carboxy-gamma-chromanol + acetyl-CoA + AMP + H2O2 + NADH + PPi  (mitochondria)
   Genes: ACAA1 or HSD17B10 or HADHA or ACOX3 or ACOT7 or ACOT8 or ACOT2 or ECHS1 or SLC27A1 or HSD17B4 or HADHB or HADH or SLC27A2 or SLC27A3 or AASDH or ACOX1 or ACSF2 or SLC27A4 or ACAA2 or ACSF3 or ACOT1 or AMACR

19. HMR_6472, EC 1.1.1.35, 1.3.3.6, 2.3.1.154, 2.3.1.16, 3.1.2.2, 4.2.1.17, 5.1.99.4, 6.2.1.-
   9-carboxy-gamma-chromanol + ATP + CoA + H+ + H2O + NAD+ + O2 => 7-carboxy-gamma-chromanol + AMP + H2O2 + NADH + PPi + propanoyl-CoA  (mitochondria)
   Genes: ACAA1 or HSD17B10 or HADHA or ACOX3 or ACOT7 or ACOT8 or ACOT2 or ECHS1 or SLC27A1 or HSD17B4 or HADHB or HADH or SLC27A2 or SLC27A3 or AASDH or ACOX1 or ACSF2 or SLC27A4 or ACAA2 or ACSF3 or ACOT1 or AMACR

20. HMR_6473, EC 1.1.1.35, 1.3.3.6, 2.3.1.154, 2.3.1.16, 3.1.2.2, 4.2.1.17, 5.1.99.4, 6.2.1.-
   7-carboxy-gamma-chromanol + ATP + CoA + H+ + H2O + NAD+ + O2 => 5-carboxy-gamma-chromanol + acetyl-CoA + AMP + H2O2 + NADH + PPi  (mitochondria)
   Genes: ACAA1 or HSD17B10 or HADHA or ACOX3 or ACOT7 or ACOT8 or ACOT2 or ECHS1 or SLC27A1 or HSD17B4 or HADHB or HADH or SLC27A2 or SLC27A3 or AASDH or ACOX1 or ACSF2 or SLC27A4 or ACAA2 or ACSF3 or ACOT1 or AMACR

21. HMR_6476, EC 1.14.13.30
   alpha-tocopherol + H+ + NADPH + O2 => 13-hydroxy-alpha-tocopherol + H2O + NADP+  (cytosol)
   Genes: CYP4F11
   Evidence: PMID 11997390

22. HMR_6478, EC 1.14.13.30
   13-hydroxy-alpha-tocopherol + NADPH + O2 => 13-carboxy-alpha-tocopherol + H+ + H2O + NADP+  (cytosol)
   Genes: CYP4F11
   Evidence: PMID 11997390

23. HMR_6482
   13-carboxy-alpha-tocopherol + ATP + CoA + H+ + H2O + NAD+ + O2 => 11-carboxy-alpha-chromanol + AMP + H2O2 + NADH + PPi + propanoyl-CoA  (mitochondria)

24. HMR_6484, EC 1.1.1.35, 1.3.3.6, 2.3.1.154, 2.3.1.16, 3.1.2.2, 4.2.1.17, 5.1.99.4, 6.2.1.-
   11-carboxy-alpha-chromanol + ATP + CoA + H+ + H2O + NAD+ + O2 => 9-carboxy-alpha-chromanol + acetyl-CoA + AMP + H2O2 + NADH + PPi  (mitochondria)
   Genes: ACAA1 or HSD17B10 or HADHA or ACOX3 or ACOT7 or ACOT8 or ACOT2 or ECHS1 or SLC27A1 or HSD17B4 or HADHB or HADH or SLC27A2 or SLC27A3 or AASDH or ACOX1 or ACSF2 or SLC27A4 or ACAA2 or ACSF3 or ACOT1 or AMACR

25. HMR_6486, EC 1.1.1.35, 1.3.3.6, 2.3.1.154, 2.3.1.16, 3.1.2.2, 4.2.1.17, 5.1.99.4, 6.2.1.-
   9-carboxy-alpha-chromanol + ATP + CoA + H+ + H2O + NAD+ + O2 => 7-carboxy-alpha-chromanol + AMP + H2O2 + NADH + PPi + propanoyl-CoA  (mitochondria)
   Genes: ACAA1 or HSD17B10 or HADHA or ACOX3 or ACOT7 or ACOT8 or ACOT2 or ECHS1 or SLC27A1 or HSD17B4 or HADHB or HADH or SLC27A2 or SLC27A3 or AASDH or ACOX1 or ACSF2 or SLC27A4 or ACAA2 or ACSF3 or ACOT1 or AMACR

26. HMR_6488
   7-carboxy-alpha-chromanol + ATP + CoA + H+ + H2O + NAD+ + O2 => 5-carboxy-alpha-chromanol + acetyl-CoA + AMP + H2O2 + NADH + PPi  (mitochondria)

27. HMR_6492, EC 3.2.1.31
   gamma-CEHC-glucuronide + H2O <=> gamma-carboxyethyl-hydroxychroman + glucuronate + H+  (cytosol)
   Genes: GUSB
   Evidence: PMID 10191290

28. HMR_6495, EC 2.4.1.17
   3-carboxy-alpha-chromanol + UDP-glucuronate => alpha-CEHC-glucuronide + UDP  (cytosol)
   Genes: UGT2B10
   Evidence: PMID 10191290

29. HMR_6496, EC 3.2.1.31
   alpha-CEHC-glucuronide + H2O => 3-carboxy-alpha-chromanol + glucuronate + H+  (cytosol)
   Genes: GUSB
   Evidence: PMID 10191290, 11818531, 11087858, 10690708

Genes: CYP4F11, ACAA1, HSD17B10, HADHA, ACOX3, ACOT7, ACOT8, ACOT2, ECHS1, SLC27A1, HSD17B4, HADHB, HADH, SLC27A2, SLC27A3, AASDH, ACOX1, ACSF2, SLC27A4, ACAA2, ACSF3, ACOT1, AMACR, DECR1, ECI1, ECI2, DECR2, GUSB, UGT2B10

Subsystem: Vitamin E metabolism